One subsystem of P3_H7 (Mvgnu/glyclact), a genome-scale metabolic model of an organism or community that the file does not name: 10 reactions and 12 genes.
The model file names no subsystems; reactions are grouped by the subsystem or pathway that their identifiers have in BiGG, VMH, KEGG or MetaCyc, so a group may be only a fragment of its pathway.

- Iron(III) chelated carboxymycobactin T (R=8 carbon, final carbon is carboxyl group) [extracellular space] + H+ [periplasm] -> Iron(III) chelated carboxymycobactin T (R=8 carbon, final carbon is carboxyl group) [periplasm] + H+ [cytosol]. Carboxymycobactin transport via ton system  extracellular, encoded by NDCMDGGI_00159 and NDCMDGGI_00160 and NDCMDGGI_00161 and NDCMDGGI_02234.
- ATP [cytosol] + Iron(III) chelated carboxymycobactin T (R=8 carbon, final carbon is carboxyl group) [periplasm] + H2O [cytosol] -> ADP [cytosol] + Iron(III) chelated carboxymycobactin T (R=8 carbon, final carbon is carboxyl group) [cytosol] + H+ [cytosol] + Phosphate [cytosol]. Carboxymycobactin transport via ABC system  periplasm, encoded by NDCMDGGI_01074 and NDCMDGGI_01075 and NDCMDGGI_01076.
- Carboxymycobactin T (R=8 carbon, final carbon is carboxyl group) [cytosol] + H+ [periplasm] -> Carboxymycobactin T (R=8 carbon, final carbon is carboxyl group) [periplasm] + H+ [cytosol]. Carboxymycobactin secretion  to periplasm, no gene assigned.
- Carboxymycobactin T (R=8 carbon, final carbon is carboxyl group) [periplasm] + H+ [periplasm] -> Carboxymycobactin T (R=8 carbon, final carbon is carboxyl group) [extracellular space] + H+ [cytosol]. Carboxymycobactin secretion  to extracellular, no gene assigned.
- ATP [cytosol] + Fe(III)dicitrate [periplasm] + H2O [cytosol] -> ADP [cytosol] + Fe(III)dicitrate [cytosol] + H+ [cytosol] + Phosphate [cytosol]. Iron transport from ferric dicitrate via ABC system  periplasm, encoded by NDCMDGGI_01074 and NDCMDGGI_01075 and NDCMDGGI_01076.
- 2 Fe(III)dicitrate + Reduced FMN -> 4 Citrate + 2 Fe2+ + FMN C17H19N4O9P + 2 H+ in the cytosol. Ferric dicitrate reductase  fmn, encoded by NDCMDGGI_00523.
- Ferrypyoverdine P putida KT2440 specific [extracellular space] + H+ [periplasm] -> Ferrypyoverdine P putida KT2440 specific [periplasm] + H+ [cytosol]. Ferrypioverdine  Pputida specific  Ton dependent transport, encoded by (NDCMDGGI_00017 and NDCMDGGI_00159 and NDCMDGGI_00160 and NDCMDGGI_00161) or (NDCMDGGI_00159 and NDCMDGGI_00160 and NDCMDGGI_00161 and NDCMDGGI_01079).
- 2 Ferrypyoverdine P putida KT2440 specific + Reduced pyrroloquinoline-quinone <-> 2 Fe2+ + 2 H+ + Pyrroloquinoline-quinone + 2 Pyoverdine P putida specific in the periplasm. Ferrypyoverdine  dissociation reduction  Pputida specific, no gene assigned.
- ATP [cytosol] + H2O [cytosol] + Pyoverdine P putida specific [periplasm] -> ADP [cytosol] + H+ [cytosol] + Phosphate [cytosol] + Pyoverdine P putida specific [extracellular space]. Pyoverdine export system, encoded by NDCMDGGI_01417 and NDCMDGGI_02178.
- Iron (Fe3+) + Pyoverdine P putida specific <-> Ferrypyoverdine P putida KT2440 specific in the extracellular space. Ferripyoverdine complex formation  P putida KT2440 specific, spontaneous (no gene).

Genes: NDCMDGGI_01074, NDCMDGGI_01075, NDCMDGGI_01076, NDCMDGGI_00159, NDCMDGGI_00160, NDCMDGGI_00161, NDCMDGGI_02234, NDCMDGGI_00523, NDCMDGGI_00017, NDCMDGGI_01079, NDCMDGGI_01417, NDCMDGGI_02178

Subsystem: Iron uptake and metabolism